A KEGG organism pathway
Organism: Methanocaldococcus lauensis SG7 (Prokaryotes > Archaea > Methanobacteriota > Methanocaldococcus)
The steps and any description are KEGG's general ones. This genome's genes are matched to them by orthology.

[Reactions]
Phenol => 4-Hydroxybenzoate. 4-Hydroxybenzoate <=> Phenol + CO2 (R01238, EC 4.1.1.61). Catalysed by flavin prenyltransferase: ubiX (MLAUSG7_0881).

Name of this pathway: Degradation of aromatic compounds - Methanocaldococcus lauensis SG7
KEGG pathway mesg01220
Class: Pathway map
